# Thiamine metabolism - Wolbachia endosymbiont of Drosophila mauritiana
KEGG pathway wdm00730
Organism: Wolbachia endosymbiont of Drosophila mauritiana (Prokaryotes > Bacteria > Alphaproteobacteria > Wolbachia)
The steps and any description are KEGG's general ones. This genome's genes are matched to them by orthology.
Class: Metabolism > Metabolism of cofactors and vitamins

## Reactions
- Thiamine => Thiamin diphosphate. ATP + Thiamine <=> AMP + Thiamin diphosphate (R00619, EC 2.7.6.2). Catalysed by thiamine pyrophosphokinase: EJB00_01805.
- Thiamin diphosphate => Thiamin triphosphate. Thiamin diphosphate + ADP <=> Thiamin triphosphate + AMP (R11319, EC 2.7.4.3). Catalysed by adenylate kinase: EJB00_01660.
- Thiamine => 4-Amino-5-hydroxymethyl-2-methylpyrimidine + 5-(2-Hydroxyethyl)-4-methylthiazole. Thiamine + H2O <=> 4-Amino-5-hydroxymethyl-2-methylpyrimidine + 5-(2-Hydroxyethyl)-4-methylthiazole + H+ (R02133, EC 3.5.99.2). Catalysed by thiaminase (transcriptional activator TenA): EJB00_01445.
- 4-Amino-5-aminomethyl-2-methylpyrimidine => 4-Amino-5-hydroxymethyl-2-methylpyrimidine. 4-Amino-5-aminomethyl-2-methylpyrimidine + H2O <=> 4-Amino-5-hydroxymethyl-2-methylpyrimidine + Ammonia (R09993, EC 3.5.99.2). Catalysed by thiaminase (transcriptional activator TenA): EJB00_01445.
- [Enzyme]-cysteine + L-Cysteine => [Enzyme]-S-sulfanylcysteine. [Enzyme]-cysteine + L-Cysteine <=> [Enzyme]-S-sulfanylcysteine + L-Alanine (R07460, EC 2.8.1.7). Catalysed by cysteine desulfurase: EJB00_05995, EJB00_00035.
